Fischerella-sp-NIES-3754 (paromita98/RECONSTRUCTION-OF-GENOME-SCALE-METABOLIC-MODEL): pyrimidine deoxyribonucleotides de novo biosynthesis IV
Organism: an organism or community that the file does not name
33 reactions and 15 genes.

- H2O + ATP => Phosphate + H+ + ADP in the cytosol. ATP phosphohydrolase (protein-secreting) (EC 7.1.2.2, 3.6.3.14), encoded by NZ_AP017305_1_3991529_3993037 or NZ_AP017305_1_1589378_1587714 or NZ_AP017305_1_1979844_1978474 or NZ_AP017305_1_2158480_2157734 or NZ_AP017305_1_2527697_2529160 or NZ_AP017305_1_2606310_2605150 or NZ_AP017305_1_3289421_3287631 or NZ_AP017305_1_3666786_3666019 or NZ_AP017305_1_3685748_3687217 or NZ_AP017305_1_459055_457340 or NZ_AP017305_1_4857315_4855636 or NZ_AP017305_1_5140669_5141430 or NZ_AP017305_1_5243425_5241941 or NZ_AP017305_1_5541099_5539606. KEGG R00086; MetaNetX MNXR96131.
- ATP + 2'-Deoxy-5-hydroxymethylcytidine-5'-diphosphate <=> ADP + 2'-Deoxy-5-hydroxymethylcytidine-5'-triphosphate in the cytosol. ATP:2'-deoxy-5-hydroxymethylcytidine-5'-diphosphate phosphotransferase (EC 2.7.4.6), encoded by NZ_AP017305_1_3959331_3959777. KEGG R00139; MetaNetX MNXR106405.
- ATP + UDP <=> ADP + UTP in the cytosol. ATP:UDP phosphotransferase (EC 2.7.4.6), encoded by NZ_AP017305_1_3959331_3959777. KEGG R00156; MetaNetX MNXR101935.
- H2O + UTP => Phosphate + H+ + UDP in the cytosol. UTP phosphohydrolase (EC 3.6.1.15), no gene assigned. KEGG R00159; MetaNetX MNXR101933.
- ATP + GDP <=> ADP + GTP in the cytosol. ATP:GDP phosphotransferase (EC 2.7.4.6), encoded by NZ_AP017305_1_3959331_3959777. KEGG R00330; MetaNetX MNXR96119.
- H2O + GTP => Phosphate + H+ + GDP in the cytosol. GTP phosphohydrolase (vesicle-releasing) (EC 3.6.1.15), no gene assigned. KEGG R00335; MetaNetX MNXR102043.
- H2O + TPP => Phosphate + 2 H+ + Thiamine phosphate in the cytosol. Thiamin diphosphate phosphohydrolase (EC 3.6.1.15), no gene assigned. KEGG R00615; MetaNetX MNXR104756.
- H+ + ATP + dTMP <=> ADP + dTDP in the cytosol. ATP:dTMP phosphotransferase (EC 2.7.4.12, 2.7.4.13, 2.7.4.9), no gene assigned. KEGG R02094; MetaNetX MNXR97804.
- ATP + dTDP <=> ADP + TTP in the cytosol. ATP:dTDP phosphotransferase (EC 2.7.4.6), encoded by NZ_AP017305_1_3959331_3959777. KEGG R02093; MetaNetX MNXR101937.
- H2O + TTP => Phosphate + H+ + dTDP in the cytosol. NUCLEOSIDE-TRIPHOSPHATASE-RXN (EC 3.6.1.15), no gene assigned.
- H+ + ATP + dUMP <=> ADP + dUDP in the cytosol. ATP:dUMP phosphotransferase (EC 2.7.4.12, 2.7.4.13, 2.7.4.9), no gene assigned. KEGG R02098; MetaNetX MNXR105160.
- ATP + dUDP <=> ADP + dUTP in the cytosol. ATP:dUDP phosphotransferase (EC 2.7.4.6), encoded by NZ_AP017305_1_3959331_3959777. KEGG R02331; MetaNetX MNXR101938.
- H2O + dUTP => Phosphate + H+ + dUDP in the cytosol. dUTP nucleotidohydrolase (EC 3.6.1.15), no gene assigned. KEGG R02330; MetaNetX MNXR102047.
- H2O + XTP => Phosphate + H+ + XDP in the cytosol. nucleoside-triphosphatase (XTP) (EC 3.6.1.15), no gene assigned. MetaNetX MNXR102041.
- ATP + NDP <=> ADP + NTP in the cytosol. ATP:nucleoside-diphosphate phosphotransferase (EC 2.7.4.6), encoded by NZ_AP017305_1_3959331_3959777. KEGG R00331; MetaNetX MNXR106478.
- H2O + NTP => Phosphate + H+ + NDP in the cytosol. NTP phosphohydrolase (EC 3.6.1.15), no gene assigned. KEGG R02319; MetaNetX MNXR107440.
- H2O + CTP => Phosphate + H+ + CDP in the cytosol. CTP phosphohydrolase (EC 3.6.1.15), no gene assigned. KEGG R00569; MetaNetX MNXR102045.
- ATP + CDP <=> ADP + CTP in the cytosol. ATP:CDP phosphotransferase (EC 2.7.4.6), encoded by NZ_AP017305_1_3959331_3959777. KEGG R00570; MetaNetX MNXR101936.
- CDP + trdrd => H2O + dCDP + trdox in the cytosol. 2'-Deoxycytidine diphosphate:oxidized-thioredoxin 2'-oxidoreductase (EC 1.17.4.1), no gene assigned. KEGG R02024; MetaNetX MNXR104064.
- ATP + dCDP <=> ADP + dCTP in the cytosol. ATP:dCDP phosphotransferase (EC 2.7.4.6), encoded by NZ_AP017305_1_3959331_3959777. KEGG R02326; MetaNetX MNXR101939.
- H2O + dCTP => Phosphate + H+ + dCDP in the cytosol. nucleoside triphosphate phosphohydrolase (EC 3.6.1.15), no gene assigned. MetaNetX MNXR102046.
- H2O + trdox + 2'-Deoxyribonucleoside diphosphate <=> trdrd + Ribonucleoside diphosphate in the cytosol. 2'-Deoxyribonucleoside diphosphate:oxidized-thioredoxin 2'-oxidoreductase (EC 1.17.4.1), no gene assigned. KEGG R04294; MetaNetX MNXR108790.
- ADP + trdrd => H2O + dADP + trdox in the cytosol. 2'-Deoxyadenosine 5'-diphosphate:oxidized-thioredoxin 2'-oxidoreductase (EC 1.17.4.1), no gene assigned. KEGG R02017; MetaNetX MNXR104060.
- ATP + dADP <=> ADP + dATP in the cytosol. ATP:dADP phosphotransferase (EC 2.7.4.6), encoded by NZ_AP017305_1_3959331_3959777. KEGG R01137; MetaNetX MNXR101940.
- H2O + dATP => Phosphate + H+ + dADP in the cytosol. nucleoside triphosphate phosphohydrolase (EC 3.6.1.15), no gene assigned. MetaNetX MNXR102042.
- GDP + trdrd => H2O + dGDP + trdox in the cytosol. 2'-Deoxyguanosine 5'-diphosphate:oxidized-thioredoxin 2'-oxidoreductase (EC 1.17.4.1), no gene assigned. KEGG R02019; MetaNetX MNXR104062.
- ATP + dGDP <=> ADP + dGTP in the cytosol. ATP:dGDP phosphotransferase (EC 2.7.4.6), encoded by NZ_AP017305_1_3959331_3959777. KEGG R01857; MetaNetX MNXR96118.
- H2O + dGTP => Phosphate + H+ + dGDP in the cytosol. nucleoside triphosphate phosphohydrolase (EC 3.6.1.15), no gene assigned. MetaNetX MNXR102044.
- UDP + trdrd => H2O + dUDP + trdox in the cytosol. 2'-Deoxyuridine 5'-diphosphate:oxidized-thioredoxin 2'-oxidoreductase (EC 1.17.4.1), no gene assigned. KEGG R02018; MetaNetX MNXR104066.
- H2O + ITP => Phosphate + H+ + IDP in the cytosol. ITP phosphohydrolase (EC 3.6.1.15), no gene assigned. KEGG R00719; MetaNetX MNXR100892.
- ATP + IDP <=> ADP + ITP in the cytosol. ATP:IDP phosphotransferase (EC 2.7.4.6), encoded by NZ_AP017305_1_3959331_3959777. KEGG R00722; MetaNetX MNXR101941.
- ATP + dIDP <=> ADP + dITP in the cytosol. ATP:dIDP phosphotransferase (EC 2.7.4.6), encoded by NZ_AP017305_1_3959331_3959777. KEGG R03530; MetaNetX MNXR101934.
- H2O + dITP => Phosphate + H+ + dIDP in the cytosol. nucleoside-triphosphatase (dITP) (EC 3.6.1.15), no gene assigned.